53346.53 (emmamglass/PATHGENN): Butanoate metabolism
Organism: Enterococcus mundtii
3 reactions and 5 genes.
The model file names no subsystems; reactions are grouped by the subsystem or pathway that their identifiers have in BiGG, VMH, KEGG or MetaCyc, so a group may be only a fragment of its pathway.
The model names genes by KEGG entries, such as emu:EMQU_0224. These are probably homologs, not this organism's own genes.

reaction | equation | compartment | EC | gene rule | PMID
butanal dehydrogenase | Butanal + NAD + CoA <=> Butyryl-CoA + NADH + H+ | cytosol | 1.2.1.10, 1.2.1.57, 1.2.1.87 | emu:EMQU_0224 or emu:EMQU_2205 or npu:Npun_F2137 | -
Butanoyl-Coa:Phosphate Butanoyltransferase | Phosphate + Butyryl-CoA <=> Butanoylphosphate + CoA | cytosol | 2.3.1.19 | ddf:DEFDS_1240 | -
(S)-2-Hydroxy-2-Methyl-3-Oxobutanoate Carboxy-Lyase | H+ + (2S)-2-hydroxy-2-methyl-3-oxobutanoate => (-)-acetoin + CO2 | cytosol | 4.1.1.5 | emu:EMQU_1801 | -

Genes: emu:EMQU_0224, emu:EMQU_2205, npu:Npun_F2137, ddf:DEFDS_1240, emu:EMQU_1801